Microbacterium sp. Leaf179 (dtriadis/ModelSEEDpy): beta-Alanine metabolism
Organism: Microbacterium sp. Leaf179
4 reactions and 3 genes.
The model file names no subsystems; reactions are grouped by the subsystem or pathway that their identifiers have in BiGG, VMH, KEGG or MetaCyc, so a group may be only a fragment of its pathway.

1. 3-Oxopropanoate:NAD+ oxidoreductase (decarboxylating, CoA-acetylating), EC 1.2.1.18, 1.2.1.27
   NADH + CO2 + Acetyl-CoA -> NAD + CoA + 3-Oxopropanoate  (cytosol)

2. L-Alanine:3-oxopropanoate aminotransferase, EC 2.6.1.18
   L-Alanine + 3-Oxopropanoate <-> Pyruvate + beta-Alanine  (cytosol)
   Genes: ASF96_RS06955

3. 3-aminopropanal:NAD+ oxidoreductase, EC 1.2.1.-, 1.2.1.19, 1.2.1.3
   NADH + 2 H+ + beta-Alanine <-> H2O + NAD + 3-Aminopropanal  (cytosol)
   Genes: ASF96_RS00940

4. (R)-Pantoate:beta-alanine ligase (AMP-forming), EC 6.3.2.1
   ATP + beta-Alanine + Pantoate -> PPi + AMP + 2 H+ + PAN  (cytosol)
   Genes: ASF96_RS02800